One subsystem of 1981510.4 (emmamglass/ProbioticsAndWomensHealth), a genome-scale metabolic model of Monoglobus pectinilyticus: 4 reactions and 4 genes.
The model file names no subsystems; reactions are grouped by the subsystem or pathway that their identifiers have in BiGG, VMH, KEGG or MetaCyc, so a group may be only a fragment of its pathway.
The model names genes by KEGG entries, such as dfo:Dform_02023. These are probably homologs, not this organism's own genes.

1. Phosphoadenylyl-Sulfate Reductase (Thioredoxin), EC 1.8.4.8
   3-phosphoadenylylsulfate + trdrd <=> Adenosine 3-5-bisphosphate + H+ + Sulfite + trdox  (cytosol)
   Genes: dfo:Dform_02023

2. alkanesulfonate, reduced-FMN:oxygen oxidoreductase, EC 1.14.14.5
   Alkanesulfonate + O2 + FMNH2 <=> H2O + FMN + Sulfite + RCHO  (cytosol)
   Genes: blut:EW640_00995

3. 3'-Phospho-5'-Adenylyl Sulfate 3'-Phosphohydrolase, EC 3.1.3.7
   H2O + 3-phosphoadenylylsulfate => Phosphate + APS  (cytosol)
   Genes: ccl:Clocl_2451 or ccyn:CGC48_01865

4. L-Homocysteine Hydrogen-Sulfide-Lyase (Deaminating; 2-Oxobutanoate-Forming), EC 4.4.1.2
   H2O + Homocysteine => NH3 + H+ + 2-Oxobutyrate + H2S  (cytosol)

Genes: dfo:Dform_02023, ccl:Clocl_2451, ccyn:CGC48_01865, blut:EW640_00995

Subsystem: Sulfur metabolism